Genome-scale model of Yarrowia lipolytica W29 (Wheeldon-Lab/iyali26_gem), a genome-scale metabolic model of Yarrowia lipolytica: subsystems with one or two reactions

Maintenance
- H2O [cytoplasm] + ATP [cytoplasm] + H+_p+1 [cytoplasm] → phosphate [cytoplasm] + ADP [cytoplasm] + H+_p+1 [extracellular]. ATPase, cytosolic (EC 3.6.1.5, 7.1.2.1), encoded by YALI1_B28659g [YALI1B28659g].

Diphtamide biosynthesis
- S-adenosyl-L-methionine + 2-(3-amino-3-carboxypropyl)-L-histidine → H+_p+1 + S-adenosyl-L-homocysteine + 2-[3-carboxy-3-(methylammonio)propyl]-L-histidine in the cytoplasm. diphthine synthase (EC 2.1.1.98, 2.1.1.314), encoded by YALI1_F22908g [YALI1F22908g].

C5-branched dibasic acid metabolism
- ATP + CoA + itaconate ⇌ phosphate + ADP + itaconyl-CoA in the mitochondria. itaconate-CoA ligase (ADP-forming) (EC 6.2.1.5), encoded by YALI1_D05873g [YALI1D05873g] and YALI1_E28575g [YALI1E28575g].

Cysteine and methionine metabolism, one carbon pool by folate
- 5-methyltetrahydrofolate + L-homocysteine → H+_p+1 + L-methionine + THF in the cytoplasm. methionine synthase (EC 2.1.1.13, 2.1.1.14), encoded by YALI1_E15659g [YALI1E15659g].

Carbon metabolism
- sedoheptulose 1,7-bisphosphate ⇌ D-erythrose 4-phosphate + dihydroxyacetone phosphate + 2 H+_p+1 in the cytoplasm. sedoheptulose 1,7-bisphosphate D-glyceraldehyde-3-phosphate-lyase (EC 4.1.2.13), encoded by YALI1_E30886g [YALI1E30886g].

Taurine and hypotaurine metabolism
- 2-oxoglutarate + oxygen + taurine → CO2 + succinate + sulphite + aminoacetaldehyde in the cytoplasm. taurine dioxygenase (EC 1.14.11.17), encoded by YALI1_F30034g [YALI1F30034g].

Polyprenyl biosynthesis
- isopentenyl diphosphate + pentaprenyl diphosphate → diphosphate + hexaprenyl diphosphate in the mitochondria. trans-pentaprenyltranstransferase (EC 2.5.1.-), encoded by YALI1_C26017g [YALI1C26017g].

ATPase
- 3 H+_p+1 [cytoplasm] + H2O [cytoplasm] + ATP [cytoplasm] → phosphate [cytoplasm] + ADP [cytoplasm] + 2 H+_p+1 [Golgi apparatus]. V-ATPase, Golgi (EC 7.1.2.2), encoded by (YALI1_A11258g [YALI1A11258g] and YALI1_E14125g [YALI1E14125g] and YALI1_D00581g [YALI1D00581g] and YALI1_E10492g [YALI1E10492g] and YALI1_A09766g [YALI1A09766g] and YALI1_F20965g [YALI1F20965g] and COBRAProtein669 [YALI0E16192g] and YALI1_F31854g [YALI1F31854g] and YALI1_F21690g [YALI1F21690g] and YALI1_E37063g [YALI1E37063g] and YALI1_E32332g [YALI1E32332g] and COBRAProtein667 [YALI1E12482g]) or (YALI1_F38820g [YALI1F38820g] and YALI1_F13017g [YALI1F13017g]).
- 3 H+_p+1 [cytoplasm] + H2O [cytoplasm] + ATP [cytoplasm] → phosphate [cytoplasm] + ADP [cytoplasm] + 2 H+_p+1 [vacuole]. V-ATPase, vacuole (EC 7.1.2.2), encoded by (YALI1_A11258g [YALI1A11258g] and YALI1_E14125g [YALI1E14125g] and YALI1_D00581g [YALI1D00581g] and YALI1_E10492g [YALI1E10492g] and YALI1_A09766g [YALI1A09766g] and YALI1_F20965g [YALI1F20965g] and COBRAProtein669 [YALI0E16192g] and YALI1_F31854g [YALI1F31854g] and YALI1_F21690g [YALI1F21690g] and YALI1_E37063g [YALI1E37063g] and YALI1_E32332g [YALI1E32332g] and COBRAProtein667 [YALI1E12482g]) or (YALI1_F38820g [YALI1F38820g] and YALI1_F13017g [YALI1F13017g]). Closed in the default model.

Fatty acid desaturation
- H+_p+1 + palmitoyl-CoA + oxygen + NADH → palmitoleoyl-CoA + 2 H2O + NAD in the endosomal membrane. palmitoyl-CoA desaturase (n-C16:0CoA - n-C16:1CoA), ER membrane (EC 1.14.19.1), encoded by YALI1_C07638g [YALI1C07638g].
- H+_p+1 + stearoyl-CoA + oxygen + NADH → oleoyl-CoA + 2 H2O + NAD in the endosomal membrane. stearoyl-CoA desaturase (n-C18:0CoA - n-C18:1CoA), ER membrane (EC 1.14.19.1), encoded by YALI1_C07638g [YALI1C07638g].

Transport, ER membrane to nucleus
- 1-phosphatidyl-1D-myo-inositol [endosomal membrane] ⇌ 1-phosphatidyl-1D-myo-inositol [nucleus]. 1-phosphatidyl-1D-myo-inositol transport, ER membrane-nucleus, no gene assigned.

Carbohydrate metabolism
- H2O + Salicin-6-phosphate + 2 H+_p+1 → D-glucose 6-phosphate + Salicyl alcohol in the cytoplasm. Salicin 6-phosphate glucohydrolase, no gene assigned.

Transport, vacuolar
- L-histidine [cytoplasm] → L-histidine [vacuole (alt)]. L-histidine transport, encoded by YALI1_F35690g [YALI1F35690g] or YALI1_D29523g [YALI1D29523g] or YALI1_E21478g [YALI1E21478g].
- L-lysine [cytoplasm] + H+_p+1 [cytoplasm] → L-lysine [vacuole]. L-lysine transport, encoded by YALI1_F35690g [YALI1F35690g] or YALI1_D29523g [YALI1D29523g] or YALI1_E21478g [YALI1E21478g].

Transport, Endoplasmic reticulum
- UDP-N-acetyl-D-glucosamine [endoplasmic reticulum] ⇌ UDP-N-acetyl-D-glucosamine [cytoplasm]. UDP-N-acetyl-alpha-D-glucosamine transport, no gene assigned.

Transport, Extracellular
- iron_Fe [extracellular] → iron_Fe [cytoplasm]. iron (II) transport, encoded by YALI1_F07747g [YALI1F07747g].
- Decanedioate [cytoplasm] → Decanedioate [extracellular]. Decanedioate extracellular transport, no gene assigned.

Nitrogen Metabolism
- 2 H2O + Indole 3 acetonitrile → ammonium + indole-3-acetate in the cytoplasm. nitrilase, encoded by YALI1_B09367g [YALI1B09367g] or YALI1_F36733g [YALI1F36733g].

Other Amino Acid Metabolism
- 2 H2O + alpha_Aminopropiononitrile → ammonium + L-alanine in the cytoplasm. nitrilase, encoded by YALI1_B09367g [YALI1B09367g] or YALI1_F36733g [YALI1F36733g].
- 2 H2O + gamma Amino gamma cyanobutanoate → ammonium + L-glutamate in the cytoplasm. nitrilase, encoded by YALI1_B09367g [YALI1B09367g] or YALI1_F36733g [YALI1F36733g].

Transport Nuclear
- 2 Octaprenyl 6 hydroxyphenol 5 repeating units [cytoplasm] ⇌ 2 Octaprenyl 6 hydroxyphenol 5 repeating units [nucleus]. 2 Octaprenyl 6 hydroxyphenol nuclear transport, no gene assigned.

Tyrosine Tryptophan and Phenylalanine Metabolism
- H2O + 2 → ammonium + Phenylacetic_acid in the cytoplasm. amidase, encoded by COBRAProtein165 [YALI1E14619g].
- H2O + Indole 3 acetamide → ammonium + indole-3-acetate in the cytoplasm. amidase, encoded by COBRAProtein165 [YALI1E14619g].

Transport, Peroxisomal
- Dodecanedioate [cytoplasm] → Dodecanedioate [extracellular]. Dodecanedioate peroxisomal transport, no gene assigned.
- Hexadecanedioate [cytoplasm] → Hexadecanedioate [extracellular]. Hexadecanedioate peroxisomal transport, no gene assigned.

Pyruvate Metabolism
- CoA + ATP + Acetate + H+_p+1 → acetyl-CoA + AMP + diphosphate in the peroxisome. acetyl CoA synthetase (EC 6.2.1.1), encoded by YALI1_F08845g [YALI1F08845g].

D-Limonene synthase
- geranyl diphosphate → D-Limonene in the cytoplasm. D-Limonene synthase, no gene assigned.

Transport
- D-Limonene [cytoplasm] ⇌ D-Limonene [extracellular]. D-Limonene transport, no gene assigned.
- 3-dehydroshikimate [cytoplasm] ⇌ 3-dehydroshikimate [extracellular] + H+_p+1 [cytoplasm]. 3-dehydroshikimate transport, no gene assigned.